Organism: Bos taurus
Category: Metabolic
Propagated by homology from PW038222

## Summary
A triglyceride (TG, triacylglycerol, TAG, or triacylglyceride) is an ester derived from glycerol and three fatty acids. Triglycerides are the main constituents of body fat in humans and other animals, as well as vegetable fat. They are also present in the blood to enable the bidirectional transference of adipose fat and blood glucose from the liver, and are a major component of human skin oils. (Wikipedia) De novo biosynthesis of triglycerides is also known as the phosphatidic acid pathway, and it is mainly associated with the liver and adipose tissue. All membrane-localized enzymes are coloured dark green in the image. First, dihydroxyacetone phosphate (or glycerone phosphate) from glycolysis is used by the cytosolic enzyme glycerol-3-phosphate dehydrogenase [NAD(+)] to synthesize sn-glycerol 3-phosphate. Second, the mitochondrial outer membrane enzyme glycerol-3-phosphate acyltransferase esterifies an acyl-group to the sn-1 position of sn-glycerol 3-phosphate to form 1-acyl-sn-glycerol 3-phosphate (lysophosphatidic acid or LPA). The next three steps are localized to the endoplasmic reticulum membrane. The enzyme 1-acyl-sn-glycerol-3-phosphate acyltransferase converts LPA into phosphatidic acid (1,2-diacyl-sn-glycerol 3-phosphate) by esterifying an acyl-group to the sn-2 position of the glycerol backbone. Next, magnesium-dependent phosphatidate phosphatase catalyzes the conversion of phosphatidic acid into diacylglycerol. Last, the enzyme diacylglycerol O-acyltransferase synthesizes triacylglycerol from diacylglycerol and a fatty acyl-CoA.

## Reactions among these elements
1. Dihydroxyacetone phosphate + NADH => Glycerol 3-phosphate + NAD; catalysed by Glycerol-3-phosphate dehydrogenase [NAD(+)], cytoplasmic (GPD1)
2. Octanoyl-CoA + Glycerol 3-phosphate => Coenzyme A + LysoPA(8:0/0:0); catalysed by Glycerol-3-phosphate acyltransferase (GNPAT)
3. LysoPA(8:0/0:0) + Eicosanoyl-CoA => Coenzyme A + PA(8:0/20:0); catalysed by 1-Acyl-sn-glycerol-3-phosphate acyltransferase
4. PA(8:0/20:0) + Water => DG(8:0/20:0/0:0) + Phosphate; catalysed by Phosphatidate phosphatase
5. DG(8:0/20:0/0:0) + Isodocosanoyl-CoA => TG(8:0/20:0/i-22:0) + Coenzyme A; catalysed by Diacylglycerol O-acyltransferase

## Proteins
Glycerol-3-phosphate dehydrogenase [NAD(+)], cytoplasmic (GPD1, Q5EA88)

## Metabolites
Coenzyme A; DG(8:0/20:0/0:0); Dihydroxyacetone phosphate; Eicosanoyl-CoA; Glycerol 3-phosphate; Hydrogen Ion; Isodocosanoyl-CoA; LysoPA(8:0/0:0); NAD; NADH; Octanoyl-CoA; PA(8:0/20:0); Phosphate; TG(8:0/20:0/i-22:0); Water

Pathway: De Novo Triacylglycerol Biosynthesis TG(8:0/20:0/i-22:0) (PW163739)